Escherichia coli str. K-12 substr. MG1655 (brsynth/rpExtractSink): metacyc:pyruvate fermentation to butanol II (engineered)
Organism: Escherichia coli K-12
4 reactions and 5 genes.
The model file names no subsystems; reactions are grouped by the subsystem or pathway that their identifiers have in BiGG, VMH, KEGG or MetaCyc, so a group may be only a fragment of its pathway.

1. R2460D271, EC 4.2.1.150, 4.2.1.17, 4.2.1.55
   H2O + (2E)-butenoyl-CoA <-> (3S)-hydroxybutanoyl-CoA  (cytoplasm)
   Genes: FADB_ECOLI or FADJ_ECOLI

2. RDE884053, EC 1.1.1.35
   (3S)-hydroxybutanoyl-CoA + NAD(+) -> H(+) + NADH + acetoacetyl-CoA  (cytoplasm)
   Genes: FADB_ECOLI or FADJ_ECOLI

3. R43732CB3_1, EC 2.3.1.9
   CoA + acetoacetyl-CoA <-> 2 acetyl-CoA  (cytoplasm)
   Genes: ATOB_ECOLI

4. R43732CB3_2, EC 2.3.1.9
   CoA + acetoacetyl-CoA -> 2 acetyl-CoA  (cytoplasm)
   Genes: FADA_ECOLI or FADI_ECOLI